EMBL GEMs Porphyromonas endodontalis ATCC 35406: Lipids
Organism: Porphyromonas endodontalis ATCC 35406
4 reactions and 1 gene.
The model file names no subsystems; reactions are grouped by the subsystem or pathway that their identifiers have in BiGG, VMH, KEGG or MetaCyc, so a group may be only a fragment of its pathway.

1. Acetyl CoA C acyltransferase  decanoyl CoA (ACACT5r_1), EC 2.3.1.16
   Acetyl-CoA + Decanoyl CoA ⇌ 3-Oxododecanoyl-CoA + CoA  (cytosol)

2. Acetyl CoA C acyltransferase  dodecanoyl CoA (ACACT6r_1)
   Acetyl-CoA + Dodecanoyl CoA n C120CoA ⇌ 3-Oxotetradecanoyl-CoA + CoA  (cytosol)

3. Acyl CoA dehydrogenase  decanoyl CoA (ACOAD4_1), EC 1.1.1, 1.3.99.3
   NAD+ + Decanoyl CoA ⇌ Trans-Dec-2-enoyl-CoA + H+ + NADH  (cytosol)
   Genes: LA319_RS06780

4. Acyl CoA dehydrogenase  dodecanoyl CoA (ACOAD5_1)
   NAD+ + Dodecanoyl CoA n C120CoA ⇌ H+ + NADH + Trans Dodec 2 enoyl CoA  (cytosol)
   Genes: LA319_RS06780